One subsystem of AGORA2 Escherichia coli DEC14C, a genome-scale metabolic model of Escherichia coli DEC14C, version 2.01: 39 reactions and 37 genes.

1. R07384
   CMP + 2 H+ + Plasmenylethanolamine ⇌ 1-Alkenyl-2-acylglycerol + CDP-ethanolamine(1-)  (cytosol)
   Genes: WP_000964131.1 or BD97_RS22235

2. Ethanolamine ammonia-lyase, EC 4.3.1.7
   Ethanolamine → Acetaldehyde + Ammonium  (cytosol)
   Genes: (BD97_RS10335 or WP_000769961.1) or (BD97_RS10340 or WP_000372364.1) or (BD97_RS16790 or WP_000423729.1)

3. Ethanolamine phosphorylase, EC 4.99.1.-
   Ethanolamine + phosphate → (2-Aminoethyl)phosphonate + Hydrogen peroxide  (cytosol)
   Genes: BD97_RS05710

4. glucosamine-1-phosphate N-acetyltransferase, EC 2.3.1.157
   Acetyl-CoA + D-Glucosamine 1-phosphate → N-Acetyl-D-glucosamine 1-phosphate + CoA + H+  (cytosol)
   Genes: 868203.3.4404_5_4.peg

5. glutamine synthetase (uaaAgld), EC 6.3.1.2
   ATP + Ammonium + Undecaprenyl-diphospho-N-acetylmuramoyl-(N-acetylglucosamine)-L-alanyl-D-glutamyl-L-lysyl-D-alanyl-D-alanine → ADP + H+ + phosphate + Undecaprenyl-diphospho-N-acetylmuramoyl-(N-acetylglucosamine)-L-alanyl-D-glutaminyl-L-lysyl-D-alanyl-D-alanine  (cytosol)
   Genes: BD97_RS02950

6. 3-hydroxybutyryl-CoA dehydrogenase, EC 1.1.1.157
   3-hydroxyadipyl-CoA + NAD+ → 2 H+ + NADH + 3-Oxoadipyl-CoA  (cytosol)

7. Hexadecanoyl(palmitoyl)-glycerol-3-phosphate O-acyltransferase
   Glycerol 3-phosphate + fa6coa,Iso-C16:0 CoA Isohexadecanoyl-CoA ⇌ 1-hexadecanoyl-sn-glycerol 3-phosphate + CoA  (cytosol)
   Genes: (WP_001272796.1 or BD97_RS01835) or (BD97_RS07100 and BD97_RS16985)

8. phosphoglucosamine mutase, EC 5.4.2.10
   D-Glucosamine 1-phosphate ⇌ D-Glucosamine 6-phosphate  (cytosol)
   Genes: 868203.3.3750_3.peg

9. Stearoyl-glycerol-3-phosphate O-acyltransferase
   Glycerol 3-phosphate + Stearoyl-CoA (n-C18:0CoA) → 1-octadecanoyl-sn-glycerol 3-phosphate + CoA  (cytosol)
   Genes: (BD97_RS01835 or WP_001272796.1) or (BD97_RS07100 and BD97_RS16985)

10. Tetradecanoyl-CoA(myristoyl)-glycerol-3-phosphate O-acyltransferase
   Glycerol 3-phosphate + Tetradecanoyl-CoA (n-C14:0CoA) ⇌ 1-tetradecanoyl-sn-glycerol 3-phosphate + CoA  (cytosol)
   Genes: (WP_001272796.1 or BD97_RS01835) or (BD97_RS16985 and BD97_RS07100)

11. dTDP-4-amino-4,6-dideoxy-D-glucose transaminase, EC 2.6.1.59
   dTDP-4-dehydro-6-deoxy-alpha-D-glucose(2-) + L-glutamate → 2-Oxoglutarate + dTDP-4-amino-4,6-dideoxy-D-galactose  (cytosol)
   Genes: BD97_RS03365

12. dTDP-4-amino-4,6-dideoxy-D-glucose acetyltransferase, EC 2.3.1.210
   Acetyl-CoA + dTDP-4-amino-4,6-dideoxy-D-galactose → CoA + dTDP-4-acetamido-4,6-dideoxy-D-galactose + H+  (cytosol)
   Genes: BD97_RS03370

13. DTDP-4-Dehydrorhamnose 3, 5-Epimerase, EC 5.1.3.13
   dTDP-4-dehydro-6-deoxy-alpha-D-glucose(2-) → dTDP-4-dehydro-6-deoxy-L-mannose(2-)  (cytosol)

14. myristoyl-lipoteichoic acid synthesis (n=24), linked, N-acetylglucosamine substituted, EC 2.7.8.-
   Myristoyllipoteichoic acid (n=24), linked, unsubstituted + 24 UDP-N-acetyl-alpha-D-glucosamine(2-) ⇌ 24 H+ + Myristoyllipoteichoic acid (n=24), linked, N-acetyl-D-glucosamine + 24 UDP  (cytosol)
   Genes: BD97_RS03400

15. palmitoyl-lipoteichoic acid synthesis (n=24), linked, N-acetylglucosamine substituted, EC 2.7.8.-
   Palmitoyllipoteichoic acid (n=24), linked, unsubstituted + 24 UDP-N-acetyl-alpha-D-glucosamine(2-) ⇌ 24 H+ + Palmitoyllipoteichoic acid (n=24), linked, N-acetyl-D-glucosamine + 24 UDP  (cytosol)
   Genes: BD97_RS03400

16. stearoyl-lipoteichoic acid synthesis (n=24), linked, N-acetylglucosamine substituted, EC 2.7.8.-
   Stearoyllipoteichoic acid (n=24), linked, unsubstituted + 24 UDP-N-acetyl-alpha-D-glucosamine(2-) ⇌ 24 H+ + Stearoyllipoteichoic acid (n=24), linked, N-acetyl-D-glucosamine + 24 UDP  (cytosol)
   Genes: BD97_RS03400

17. anteisopentadecanoyl-lipoteichoic acid synthesis (n=24), linked, N-acetylglucosamine substituted, EC 2.7.8.-
   Anteisopentadecanoyllipoteichoic acid (n=24), linked, unsubstituted + 24 UDP-N-acetyl-alpha-D-glucosamine(2-) ⇌ Anteisopentadecanoyllipoteichoic acid (n=24), linked, N-acetyl-D-glucosamine + 24 H+ + 24 UDP  (cytosol)
   Genes: BD97_RS03400

18. anteisoheptadecanoyl-lipoteichoic acid synthesis (n=24), linked, N-acetylglucosamine substituted, EC 2.7.8.-
   Anteisoheptadecanoyllipoteichoic acid (n=24), linked, unsubstituted + 24 UDP-N-acetyl-alpha-D-glucosamine(2-) ⇌ Anteisoheptadecanoyllipoteichoic acid (n=24), linked, N-acetyl-D-glucosamine + 24 H+ + 24 UDP  (cytosol)
   Genes: BD97_RS03400

19. isotetradecanoyl-lipoteichoic acid synthesis (n=24), linked, N-acetylglucosamine substituted, EC 2.7.8.-
   Isotetradecanoyllipoteichoic acid (n=24), linked, unsubstituted + 24 UDP-N-acetyl-alpha-D-glucosamine(2-) ⇌ 24 H+ + Isotetradecanoyllipoteichoic acid (n=24), linked, N-acetyl-D-glucosamine + 24 UDP  (cytosol)
   Genes: BD97_RS03400

20. isopentadecanoyl-lipoteichoic acid synthesis (n=24), linked, N-acetylglucosamine substituted, EC 2.7.8.-
   Isopentadecanoyllipoteichoic acid (n=24), linked, unsubstituted + 24 UDP-N-acetyl-alpha-D-glucosamine(2-) ⇌ 24 H+ + Isopentadecanoyllipoteichoic acid (n=24), linked, N-acetyl-D-glucosamine + 24 UDP  (cytosol)
   Genes: BD97_RS03400

21. isohexadecanoyl-lipoteichoic acid synthesis (n=24), linked, N-acetylglucosamine substituted, EC 2.7.8.-
   Isohexadecanoyllipoteichoic acid (n=24), linked, unsubstituted + 24 UDP-N-acetyl-alpha-D-glucosamine(2-) ⇌ 24 H+ + Isohexadecanoyllipoteichoic acid (n=24), linked, N-acetyl-D-glucosamine + 24 UDP  (cytosol)
   Genes: BD97_RS03400

22. isoheptadecanoyl-lipoteichoic acid synthesis (n=24), linked, N-acetylglucosamine substituted, EC 2.7.8.-
   Isoheptadecanoyllipoteichoic acid (n=24), linked, unsubstituted + 24 UDP-N-acetyl-alpha-D-glucosamine(2-) ⇌ 24 H+ + Isoheptadecanoyllipoteichoic acid (n=24), linked, N-acetyl-D-glucosamine + 24 UDP  (cytosol)
   Genes: BD97_RS03400

23. UDP-N-acetylenolpyruvoylglucosamine reductase, EC 1.1.1.158
   H+ + NADPH + UDP-N-acetyl-3-O-(1-carboxyvinyl)-D-glucosamine → NADP+ + UDP-N-acetylmuramate  (cytosol)
   Genes: WP_001016663.1 or BD97_RS02180

24. UDP-N-acetylmuramoyl-L-alanine synthetase, EC 6.3.2.8
   L-alanine + ATP + UDP-N-acetylmuramate → ADP + H+ + phosphate + UDP-N-acetylmuramoyl-L-alanine  (cytosol)
   Genes: BD97_RS22215 or (WP_000044873.1 or WP_000919231.1)

25. UDP-N-acetylmuramoyl-L-alanyl-D-glutamate synthetase, EC 6.3.2.9
   ATP + D-Glutamate + UDP-N-acetylmuramoyl-L-alanine → ADP + H+ + phosphate + UDP-N-acetylmuramoyl-L-alanyl-D-glutamate  (cytosol)
   Genes: BD97_RS22230

26. UDP-N-acetylmuramoyl-L-alanyl-D-glutamate:L-lysine ligase
   ATP + L-lysine + UDP-N-acetylmuramoyl-L-alanyl-D-glutamate ⇌ ADP + H+ + phosphate + UDP-N-acetylmuramoyl-L-alanyl-alpha-D-glutamyl-L-lysine  (cytosol)
   Genes: WP_000192748.1 or BD97_RS08140

27. UDP-N-acetylmuramoyl-L-alanyl-D-glutamyl-meso-2,6-diaminopimelate synthetase, EC 6.3.2.13
   meso-2,6-Diaminoheptanedioate + ATP + UDP-N-acetylmuramoyl-L-alanyl-D-glutamate → ADP + H+ + phosphate + UDP-N-acetylmuramoyl-L-alanyl-D-gamma-glutamyl-meso-2,6-diaminopimelate  (cytosol)
   Genes: BD97_RS22245

28. UDP-N-acetylmuramoyl-L-alanyl-D-glutamyl-meso-2,6-diaminopimeloyl-D-alanyl-D-alanine synthetase, EC 6.3.2.15
   D-Alanyl-D-alanine + ATP + UDP-N-acetylmuramoyl-L-alanyl-D-gamma-glutamyl-meso-2,6-diaminopimelate → ADP + H+ + phosphate + UDP-N-acetylmuramoyl-L-alanyl-D-glutamyl-meso-2,6-diaminopimeloyl-D-alanyl-D-alanine  (cytosol)

29. phospho-N-acetylmuramoyl-pentapeptide-transferase (meso-2,6-diaminopimelate), EC 2.7.8.13
   Undecaprenyl phosphate + UDP-N-acetylmuramoyl-L-alanyl-D-glutamyl-meso-2,6-diaminopimeloyl-D-alanyl-D-alanine → Undecaprenyl-diphospho-N-acetylmuramoyl-L-alanyl-D-glutamyl-meso-2,6-diaminopimeloyl-D-alanyl-D-alanine + UMP  (cytosol)
   Genes: BD97_RS22235 or WP_000964131.1

30. UDP-N-acetylglucosamine-N-acetylmuramyl-(pentapeptide)pyrophosphoryl-undecaprenol N-acetylglucosamine transferase, EC 2.4.1.227
   UDP-N-acetyl-alpha-D-glucosamine(2-) + Undecaprenyl-diphospho-N-acetylmuramoyl-L-alanyl-D-glutamyl-meso-2,6-diaminopimeloyl-D-alanyl-D-alanine → H+ + Undecaprenyl-diphospho-N-acetylmuramoyl-(N-acetylglucosamine)-L-ala-D-glu-meso-2,6-diaminopimeloyl-D-ala-D-ala + UDP  (cytosol)
   Genes: WP_000016559.1 or BD97_RS22220

31. glutamine synthetase (uaagmda), EC 6.3.1.2
   ATP + Ammonium + Undecaprenyl-diphospho-N-acetylmuramoyl-(N-acetylglucosamine)-L-ala-D-glu-meso-2,6-diaminopimeloyl-D-ala-D-ala → ADP + H+ + phosphate + Undecaprenyl-diphospho-N-acetylmuramoyl-(N-acetylglucosamine)-L-alanyl-D-glutaminyl-meso-2,6-diaminopimeloyl-D-alanyl-D-alanine  (cytosol)
   Genes: BD97_RS02950

32. Peptidoglycan subunit synthesis
   Peptidoglycan polymer (n-1 subunits) + H+ + Undecaprenyl-diphospho-N-acetylmuramoyl-(N-acetylglucosamine)-L-ala-D-glu-meso-2,6-diaminopimeloyl-D-ala-D-ala → Peptidoglycan polymer (n subunits) + CO2 + Undecaprenyl diphosphate  (cytosol)
   Genes: BD97_RS21940 or BD97_RS05575

33. undecaprenyl-diphosphatase, EC 3.6.1.27
   H2O + Undecaprenyl diphosphate → H+ + phosphate + Undecaprenyl phosphate  (cytosol)
   Genes: BD97_RS07110 or WP_001305111.1 or WP_000892317.1

34. UDP-N-acetylglucosamine:undecaprenylphosphate N-acetylglucosamine -1-phosphate transferase, EC 2.7.8.33
   UDP-N-acetyl-alpha-D-glucosamine(2-) + Undecaprenyl phosphate → UMP + Undecaprenyl diphospho N-acetyl-glucosamine  (cytosol)
   Genes: BD97_RS03400

35. phospho-N-acetylmuramoyl-pentapeptide-transferase (gamma-glutamate), EC 2.7.8.13
   UDP-N-acetylmuramoyl-L-alanyl-gamma-D-glutamyl-L-lysyl-D-alanyl-D-alanine + Undecaprenyl phosphate → Undecaprenyl-diphospho-N-acetylmuramoyl-L-alanyl-gamma-D-glutamyl-L-lysyl-D-alanyl-D-alanine + UMP  (cytosol)
   Genes: WP_000964131.1 or BD97_RS22235

36. UDP-N-acetylglucosamine-N-acetylmuramyl-(pentapeptide)pyrophosphoryl-undecaprenol N-acetylglucosamine transferase, EC 2.4.1.227
   Undecaprenyl-diphospho-N-acetylmuramoyl-L-alanyl-gamma-D-glutamyl-L-lysyl-D-alanyl-D-alanine + UDP-N-acetyl-alpha-D-glucosamine(2-) → H+ + Undecaprenyl-diphospho-N-acetylmuramoyl-(N-acetylglucosamine)-L-alanyl-gamma-D-glutamyl-L-lysyl-D-alanyl-D-alanine + UDP  (cytosol)
   Genes: WP_000016559.1 or BD97_RS22220

37. glutamine synthetase (uaaGgla), EC 6.3.1.2
   ATP + Ammonium + Undecaprenyl-diphospho-N-acetylmuramoyl-(N-acetylglucosamine)-L-alanyl-gamma-D-glutamyl-L-lysyl-D-alanyl-D-alanine → ADP + H+ + phosphate + Undecaprenyl-diphospho-N-acetylmuramoyl-(N-acetylglucosamine)-L-alanyl-D-isoglutaminyl-L-lysyl-D-alanyl-D-alanine  (cytosol)
   Genes: BD97_RS02950

38. Undecaprenyl diphosphate synthase, EC 2.5.1.31
   Farnesyl diphosphate + 8 Isopentenyl diphosphate → 8 Diphosphate + Undecaprenyl diphosphate  (cytosol)
   Genes: BD97_RS21830

39. URFGTT, EC 2.1.1.-
   2-Octaprenyl-6-methoxy-1,4-benzoquinone + S-Adenosyl-L-methionine → 2-Octaprenyl-3-methyl-6-methoxy-1,4-benzoquinone + S-Adenosyl-L-homocysteine + H+  (cytosol)
   Genes: 868203.3.4500_13.peg

Subsystem: Cell wall biosynthesis